Organism: Bos taurus
Category: Metabolic
Propagated by homology from PW035000

Summary
A triglyceride (TG, triacylglycerol, TAG, or triacylglyceride) is an ester derived from glycerol and three fatty acids. Triglycerides are the main constituents of body fat in humans and other animals, as well as vegetable fat. They are also present in the blood to enable the bidirectional transference of adipose fat and blood glucose from the liver, and are a major component of human skin oils (Wikipedia). De novo biosynthesis of triglycerides is also known as the phosphatidic acid pathway, and it is mainly associated with the liver and adipose tissue. All membrane-localized enzymes are coloured dark green in the image. First, dihydroxyacetone phosphate (or glycerone phosphate) from glycolysis is used by the cytosolic enzyme glycerol-3-phosphate dehydrogenase [NAD(+)] to synthesize sn-glycerol 3-phosphate. Second, the mitochondrial outer membrane enzyme glycerol-3-phosphate acyltransferase esterifies an acyl-group to the sn-1 position of sn-glycerol 3-phosphate to form 1-acyl-sn-glycerol 3-phosphate (lysophosphatidic acid or LPA). The next three steps are localized to the endoplasmic reticulum membrane. The enzyme 1-acyl-sn-glycerol-3-phosphate acyltransferase converts LPA into phosphatidic acid (1,2-diacyl-sn-glycerol 3-phosphate) by esterifying an acyl-group to the sn-2 position of the glycerol backbone. Next, magnesium-dependent phosphatidate phosphatase catalyzes the conversion of phosphatidic acid into diacylglycerol. Last, the enzyme diacylglycerol O-acyltransferase synthesizes triacylglycerol from diacylglycerol and a fatty acyl-CoA.

Reactions and transport
1. NADH + Dihydroxyacetone phosphate + Hydrogen Ion => NAD + Glycerol 3-phosphate; catalyst: Glycerol-3-phosphate dehydrogenase [NAD(+)], cytoplasmic (GPD1)
2. Eicosanoyl-CoA + Glycerol 3-phosphate => Coenzyme A + LPA(20:0/0:0); catalyst: Dihydroxyacetone phosphate acyltransferase (GNPAT)
3. Transport: LPA(20:0/0:0) [Mitochondrial Outer Membrane] => LPA(20:0/0:0) [Endoplasmic Reticulum Membrane]
4. LPA(20:0/0:0) + Isododecanoyl-CoA => Coenzyme A + PA(20:0/i-12:0); catalyst: 1-acyl-sn-glycerol-3-phosphate acyltransferase alpha (AGPAT1)
5. Water + PA(20:0/i-12:0) => DG(20:0/i-12:0/0:0) + Phosphate; catalyst: Lipin 1 (LPIN1)
6. Isotetracosanoyl-CoA + DG(20:0/i-12:0/0:0) => Coenzyme A + TG(20:0/i-12:0/i-24:0); catalyst: Diacylglycerol O-acyltransferase 1 (DGAT1)

Linked pathways
Glycolysis via Dihydroxyacetone phosphate

Proteins
Glycerol-3-phosphate dehydrogenase [NAD(+)], cytoplasmic (GPD1, Q5EA88); Dihydroxyacetone phosphate acyltransferase (GNPAT, A4IF87); Lipin 1 (LPIN1, E1BPE8); Diacylglycerol O-acyltransferase 1 (DGAT1, Q8MK44); 1-acyl-sn-glycerol-3-phosphate acyltransferase alpha (AGPAT1, Q95JH2)

Metabolites
Coenzyme A; DG(20:0/i-12:0/0:0); Dihydroxyacetone phosphate; Eicosanoyl-CoA; Glycerol 3-phosphate; Hydrogen Ion; Isododecanoyl-CoA; Isotetracosanoyl-CoA; LPA(20:0/0:0); NAD; NADH; PA(20:0/i-12:0); Phosphate; TG(20:0/i-12:0/i-24:0); Water

References
PMID 8944226

Pathway: De Novo Triacylglycerol Biosynthesis TG(20:0/i-12:0/i-24:0) (SMP0109369, PW110412)